Lactobacillus paracasei strain DPC2071 (Tjmoutinho/Lactobacillus): Butanoate metabolism
Organism: Lacticaseibacillus paracasei
5 reactions and 4 genes.
The model file names no subsystems; reactions are grouped by the subsystem or pathway that their identifiers have in BiGG, VMH, KEGG or MetaCyc, so a group may be only a fragment of its pathway.

1. (R,R)-Butane-2,3-diol:NAD+ oxidoreductase, EC 1.1.1.4
   NAD + BDOH <-> NADH + H+ + ACTN  (cytosol)
   Genes: 1597__SBML_DOTrSBML_DOT__peg_._2787

2. (R)-Acetoin racemase, EC 5.1.2.4
   ACTN <-> (S)-Acetoin  (cytosol)
   Genes: 1597__SBML_DOTrSBML_DOT__peg_._1680

3. Acetoin:NAD+ oxidoreductase, EC 1.1.1.-, 1.1.1.304, 1.1.1.5
   NAD + ACTN <-> NADH + H+ + DTYL  (cytosol)
   Genes: 1597__SBML_DOTrSBML_DOT__peg_._2787

4. rxn02527, EC 1.1.1.-
   NADH + H+ + Butanal <-> NAD + n-Butanol  (cytosol)
   Genes: 1597__SBML_DOTrSBML_DOT__peg_._2211

5. Acetoacetate:CoA ligase (AMP-forming), EC 6.2.1.16
   ATP + CoA + Acetoacetate -> PPi + AMP + H+ + Acetoacetyl-CoA  (cytosol)
   Genes: 1597__SBML_DOTrSBML_DOT__peg_._2544